Phosphatidylcholine Biosynthesis PC(20:0/22:1(13Z)) (SMP0063885, PW064893)

Organism: Arabidopsis thaliana
Category: Metabolite Pathway / Metabolic

Description
Phosphatidylcholines (PC) are a class of phospholipids that incorporate a phosphocholine headgroup into a diacylglycerol backbone. They are the most abundant phospholipid in eukaryotic cell membranes and has both structural and signalling roles. In eukaryotes, there exist two phosphatidylcholine biosynthesis pathways: the Kennedy pathway and the methylation pathway. The Kennedy pathway begins with the direct phosphorylation of free choline into phosphocholine followed by conversion into CDP-choline and subsequently phosphatidylcholine. It is the major synthesis route in animals. The methylation pathway involves the 3 successive methylations of phosphoethanolamine to form phosphocholine which is then funnelled into the Kennedy pathway to make phosphatidylcholine. In plants, phosphatidylcholine biosynthesis is implemented using a mix between the two pathways. An alternative of the methylation pathway uses phosphatidylethanolamine as a starting compound, but no enzyme has been found in Arabidopsis to catalyze the first methylation to form phosphatidyl-N-methylethanolamine. Many enzymes involved in this pathway are localized to the cell membrane but are not drawn as such for clarity. Instead, they are indicated with a dark green colour and appear to be free floating in the cytosol. The first reaction of the Kennedy pathway involves the membrane-localized enzyme choline/ethanolamine kinase catalyzing the conversion of choline into phosphocholine. Second, choline-phosphate cytidylyltransferase catalyzes the conversion of phosphocholine to CDP-choline. Last, choline/ethanolaminephosphotransferase, localized to the cell membrane, catalyzes phosphatidylcholine biosynthesis from CDP-choline. It requires either magnesium or manganese ions as cofactors. Note that phosphatidylcholine can be converted to either phosphocholine by a non-specific phospholipase or converted to choline by phospholipase D. Phosphocholine can also be converted to choline via phosphoethanolamine/phosphocholine phosphatase. The methylation pathway begins with serine decarboxylase catalyzing the biosynthesis of ethanolamine from serine. It requires pyridoxal 5'-phosphate as a cofactor. Next, choline/ethanolamine kinase, localized to the cell membrane, catalyzes the conversion of ethanolamine to phosphoethanolamine. Phosphoethanolamine N-methyltransferase (PEAMT), located in the cytosol, then catalyzes three sequential N-methylation steps to convert phosphoethanolamine to phosphocholine. PEAMT uses S-adenosyl-L-methionine as a methyl donor. Phosphocholine then enters the Kennedy pathway. Alternatively, in a subpathway parallel to the Kennedy pathway, phosphoethanolamine can be converted into phosphatidylethanolamine. Phosphatidylethanolamine is also synthesized from phosphatidylserine in the endoplasmic reticulum by phosphatidylserine decarboxylase. Note that phosphatidylethanolamine can be converted to either phosphoethanolamine by a non-specific phospholipase or converted to ethanolamine by phospholipase D. The two methylated intermediates N-methylethanolamine phosphate and N-dimethylethanolamine phosphate can also undergo reactions parallel to the Kennedy pathway to form the methylated intermediates of phosphatidylethanolamine (otherwise catalyzed by phosphatidyl-N-methylethanolamine N-methyltransferase, localized to the endoplasmic reticulum membrane, to form phosphatidylcholine).

Reactions and transport
1. Hydrogen Ion + L-Serine => Ethanolamine + Carbon dioxide; catalysed by serine decarboxylase (EMB1075); EC 4.1.1.-
2. Ethanolamine + Adenosine triphosphate => Adenosine diphosphate + Hydrogen Ion + O-Phosphoethanolamine; catalysed by choline/ethanolamine kinase (CK1); EC 2.7.1.82
3. O-Phosphoethanolamine + S-Adenosylmethionine => S-Adenosylhomocysteine + Hydrogen Ion + N-methylethanolamine phosphate; catalysed by phosphoethanolamine N-methyltransferase 1 (XPL1); EC 2.1.1.103
4. N-methylethanolamine phosphate + S-Adenosylmethionine => S-Adenosylhomocysteine + Hydrogen Ion + N-dimethylethanolamine phosphate; catalysed by phosphoethanolamine N-methyltransferase 1 (XPL1); EC 2.1.1.103
5. N-dimethylethanolamine phosphate + S-Adenosylmethionine => S-Adenosylhomocysteine + Hydrogen Ion + Phosphorylcholine; catalysed by phosphoethanolamine N-methyltransferase 1 (XPL1)
6. Water + Phosphorylcholine => Choline + Pyrophosphate; catalysed by phosphoethanolamine/phosphocholine phosphatase (PEPC1); EC 3.1.3.75
7. Choline + Adenosine triphosphate => Adenosine diphosphate + Phosphorylcholine; catalysed by choline/ethanolamine kinase (CK1)
8. Cytidine triphosphate + Phosphorylcholine => CDP-Choline + Pyrophosphate; catalysed by choline-phosphate cytidylyltransferase 1 (CCT1); EC 2.7.7.15
9. Cytidine triphosphate + Hydrogen Ion + N-dimethylethanolamine phosphate => CDP-N-dimethylethanolamine + Pyrophosphate; catalysed by choline-phosphate cytidylyltransferase 1 (CCT1); EC 2.7.7.-
10. Cytidine triphosphate + Hydrogen Ion + N-methylethanolamine phosphate => CDP-N-methylethanolamine + Pyrophosphate; catalysed by choline-phosphate cytidylyltransferase 1 (CCT1); EC 2.7.7.57
11. Cytidine triphosphate + O-Phosphoethanolamine => CDP-Ethanolamine + Pyrophosphate; catalysed by ethanolamine-phosphate cytidylyltransferase (PECT1); EC 2.7.7.14
12. PS(20:0/22:1(13Z)) => PE(20:0/22:1(13Z)) + Carbon dioxide; catalysed by phosphatidylserine decarboxylase proenzyme 3 (PSD3)
13. Transport: PE(20:0/22:1(13Z)) [Endoplasmic Reticulum] => PE(20:0/22:1(13Z)) [Cytoplasm]
14. Water + PE(20:0/22:1(13Z)) => Ethanolamine + PA(20:0/22:1(13Z)); catalysed by phospholipase D alpha (PLDALPHA1)
15. Water + PE(20:0/22:1(13Z)) => O-Phosphoethanolamine + DG(20:0/22:1(13Z)/0:0); catalysed by non-specific phospholipase C4 (NPC4)
16. DG(20:0/22:1(13Z)/0:0) + CDP-Choline => Cytidine monophosphate + Hydrogen Ion + PC(20:0/22:1(13Z)); catalysed by choline/ethanolaminephosphotransferase 1 (AAPT1); EC 2.7.8.2
17. Transport: PC(20:0/22:1(13Z)) [Endoplasmic Reticulum] => PC(20:0/22:1(13Z)) [Cytoplasm]
18. Water + PC(20:0/22:1(13Z)) => DG(20:0/22:1(13Z)/0:0) + Phosphorylcholine; catalysed by non-specific phospholipase C4 (NPC4)
19. CDP-N-dimethylethanolamine + DG(20:0/22:1(13Z)/0:0) => Cytidine monophosphate + Hydrogen Ion + PE-NMe2(20:0/22:1(13Z)); catalysed by choline/ethanolaminephosphotransferase 1 (AAPT1); EC 2.7.8.-
20. Transport: PE-NMe2(20:0/22:1(13Z)) [Cytoplasm] => PE-NMe2(20:0/22:1(13Z)) [Endoplasmic Reticulum]
21. PE-NMe2(20:0/22:1(13Z)) + S-Adenosylmethionine => S-Adenosylhomocysteine + PC(20:0/22:1(13Z)); catalysed by phosphatidyl-N-methylethanolamine N-methyltransferase (PLMT)
22. Water + PC(20:0/22:1(13Z)) => Hydrogen Ion + PA(20:0/22:1(13Z)) + Choline; catalysed by phospholipase D alpha (PLDALPHA1)
23. CDP-N-methylethanolamine + DG(20:0/22:1(13Z)/0:0) => Cytidine monophosphate + Hydrogen Ion + PE-NMe(20:0/22:1(13Z)); catalysed by choline/ethanolaminephosphotransferase 1 (AAPT1); EC 2.7.8.-
24. Transport: PE-NMe(20:0/22:1(13Z)) [Cytoplasm] => PE-NMe(20:0/22:1(13Z)) [Endoplasmic Reticulum]
25. PE-NMe(20:0/22:1(13Z)) + S-Adenosylmethionine => S-Adenosylhomocysteine + PE-NMe2(20:0/22:1(13Z)); catalysed by phosphatidyl-N-methylethanolamine N-methyltransferase (PLMT)
26. CDP-Ethanolamine + DG(20:0/22:1(13Z)/0:0) => Cytidine monophosphate + PE(20:0/22:1(13Z)); catalysed by choline/ethanolaminephosphotransferase 1 (AAPT1)

Proteins
choline-phosphate cytidylyltransferase 1 (CCT1, Q9ZV56); choline/ethanolamine kinase (CK1, Q9M9H6); serine decarboxylase (EMB1075, Q9MA74); phosphoethanolamine/phosphocholine phosphatase (PEPC1, Q9FZ62); phosphoethanolamine N-methyltransferase 1 (XPL1, Q9FR44); phospholipase D alpha (PLDALPHA1, Q38882); phosphatidyl-N-methylethanolamine N-methyltransferase (PLMT, Q9SAH5); phosphatidylserine decarboxylase proenzyme 3 (PSD3, A4GNA8); non-specific phospholipase C4 (NPC4, Q9SRQ7); choline/ethanolaminephosphotransferase 1 (AAPT1, O82567); ethanolamine-phosphate cytidylyltransferase (PECT1, Q9ZVI9)

Metabolites
Adenosine diphosphate; Adenosine triphosphate; CDP-Choline; CDP-Ethanolamine; CDP-N-dimethylethanolamine; CDP-N-methylethanolamine; Carbon dioxide; Choline; Cytidine monophosphate; Cytidine triphosphate; DG(20:0/22:1(13Z)/0:0); Ethanolamine; Hydrogen Ion; L-Serine; N-dimethylethanolamine phosphate; N-methylethanolamine phosphate; O-Phosphoethanolamine; PA(20:0/22:1(13Z)); PC(20:0/22:1(13Z)); PE(20:0/22:1(13Z)); PE-NMe(20:0/22:1(13Z)); PE-NMe2(20:0/22:1(13Z)); PS(20:0/22:1(13Z)); Phosphorylcholine; Pyrophosphate; S-Adenosylhomocysteine; S-Adenosylmethionine; Water

References
PMID 25966764, PMID 22024570, PMID 22791820, PMID 17189343, PMID 22303259, PMID 15147879, PMID 11461929, PMID 23995083